One subsystem of CG (cumbof/muODE), a genome-scale metabolic model of an organism or community that the file does not name: 4 reactions and 5 genes.

1. (R)-Glycerate:NAD+ oxidoreductase, EC 1.1.1.60
   H+ + Tartronate semialdehyde + NADH => NAD + Glycerate  (cytosol)
   Genes: CP102272_1_3455

2. ATP:(R)-glycerate 2-phosphotransferase, EC 2.7.1.165
   ATP + Glycerate => H+ + ADP + 2-Phospho-D-glycerate  (cytosol)
   Genes: CP102272_1_1854

3. (R)-Glycerate:NADP+ oxidoreductase, EC 1.1.1.60
   H+ + Tartronate semialdehyde + NADPH => NADP + Glycerate  (cytosol)
   Genes: CP102272_1_3455

4. galactarate hydro-lyase (5-dehydro-4-deoxy-D-glucarate-forming), EC 4.2.1.42
   D-Mucic acid => H2O + 5-Dehydro-4-deoxy-D-glucarate  (cytosol)
   Genes: CP102272_1_3436 or CP102272_1_4049 or CP102272_1_4058

Subsystem: D-galactarate degradation I